One subsystem of Path2Models BMID000000141968, a genome-scale metabolic model of Rahnella aquatilis HX2: 2 reactions and 3 genes.
The model assigns no subsystems; reactions are grouped by the KEGG pathway of their KEGG reaction, so a group may be only a fragment of its pathway. Arrows are two-way because the pipeline did not curate directions.

1. trans-2-Methyl-5-isopropylhexa-2,5-dienoyl-CoA hydro-lyase, EC 4.2.1.17
   3-Hydroxy-2,6-dimethyl-5-methylene-heptanoyl-CoA <-> trans-2-Methyl-5-isopropylhexa-2,5-dienoyl-CoA + H2O  (intracellular)
   Genes: Q7S_05775 or Q7S_11935 or Q7S_21080

2. cis-2-Methyl-5-isopropylhexa-2,5-dienoyl-CoA hydro-lyase, EC 4.2.1.17
   3-Hydroxy-2,6-dimethyl-5-methylene-heptanoyl-CoA <-> cis-2-Methyl-5-isopropylhexa-2,5-dienoyl-CoA + H2O  (intracellular)
   Genes: Q7S_05775 or Q7S_11935 or Q7S_21080

Genes: Q7S_05775, Q7S_11935, Q7S_21080

Subsystem: Limonene and pinene degradation